Cardiolipin Biosynthesis CL(i-13:0/18:2(9Z,11Z)/i-17:0/i-19:0) (SMP0055149, PW056057)

Organism: Homo sapiens
Category: Disease

Summary:
Cardiolipin (CL) is an important component of the inner mitochondrial membrane where it constitutes about 20% of the total lipid composition. It is essential for the optimal function of numerous enzymes that are involved in mitochondrial energy metabolism. (Wikipedia) Cardiolipin biosynthesis occurs mainly in the mitochondria, but there also exists an alternative synthesis route for CDP-diacylglycerol that takes place in the endoplasmic reticulum. This second route may supplement this pathway. All membrane-localized enzymes are coloured dark green in the image. First, dihydroxyacetone phosphate (or glycerone phosphate) from glycolysis is used by the cytosolic enzyme glycerol-3-phosphate dehydrogenase [NAD(+)] to synthesize sn-glycerol 3-phosphate. Second, the mitochondrial outer membrane enzyme glycerol-3-phosphate acyltransferase esterifies an acyl-group to the sn-1 position of sn-glycerol 3-phosphate to form 1-acyl-sn-glycerol 3-phosphate (lysophosphatidic acid or LPA). Third, the enzyme 1-acyl-sn-glycerol-3-phosphate acyltransferase converts LPA into phosphatidic acid (PA or 1,2-diacyl-sn-glycerol 3-phosphate) by esterifying an acyl-group to the sn-2 position of the glycerol backbone. PA is then transferred to the inner mitochondrial membrane to continue cardiolipin synthesis. Fourth, magnesium-dependent phosphatidate cytidylyltransferase catalyzes the conversion of PA into CDP-diacylglycerol. Fifth, CDP-diacylglycerol--glycerol-3-phosphate 3-phosphatidyltransferase synthesizes phosphatidylglycerophosphate (PGP). Sixth, phosphatidylglycerophosphatase and protein-tyrosine phosphatase dephosphorylates PGP to form phosphatidylglycerol (PG). Last, cardiolipin synthase catalyzes the synthesis of cardiolipin by transferring a phosphatidyl group from a second CDP-diacylglycerol to PG. It requires a divalent metal cation cofactor. Newly synthesized cardiolipins undergo remodeling, a process carried out by the enzyme tafazzin. A mutated tafazzin gene disrupts this post-synthetic remodeling and causes Barth syndrome (BTHS), an X-linked human disease (PMID: 16973164). BTHS patients seem to lack acyl specificity and consequently, many potential cardiolipin species can exist (PMID: 16226238).

Steps:
1. NADH + Dihydroxyacetone phosphate + Hydrogen Ion => NAD + Glycerol 3-phosphate; catalysed by Glycerol-3-phosphate dehydrogenase [NAD(+)], cytoplasmic (GPD1)
2. Isotridecanoyl-CoA + Glycerol 3-phosphate => Coenzyme A + LPA(i-13:0/0:0); catalysed by Glycerol-3-phosphate acyltransferase 1, mitochondrial (GPAM)
3. LPA(i-13:0/0:0) + (9Z,11Z)-Octadecadienoyl-CoA => PA(i-13:0/18:2(9Z,11Z)) + Coenzyme A; catalysed by 1-acyl-sn-glycerol-3-phosphate acyltransferase epsilon (AGPAT5)
4. PA(i-13:0/18:2(9Z,11Z)) + Cytidine triphosphate => CDP-DG(i-13:0/18:2(9Z,11Z)) + Pyrophosphate; catalysed by Phosphatidate cytidylyltransferase 2 (CDS2); EC 2.7.7.41
5. CDP-DG(i-13:0/18:2(9Z,11Z)) + Glycerol 3-phosphate => Cytidine monophosphate + PGP(i-13:0/18:2(9Z,11Z)); catalysed by CDP-diacylglycerol--glycerol-3-phosphate 3-phosphatidyltransferase, mitochondrial (PGS1); EC 2.7.8.5
6. Water + PGP(i-13:0/18:2(9Z,11Z)) => PG(i-13:0/18:2(9Z,11Z)) + Phosphate; catalysed by Phosphatidylglycerophosphatase and protein-tyrosine phosphatase 1 (PTPMT1)
7. PG(i-13:0/18:2(9Z,11Z)) + CDP-DG(i-17:0/i-19:0) => Cytidine monophosphate + CL(i-13:0/18:2(9Z,11Z)/i-17:0/i-19:0); catalysed by Cardiolipin synthase (CRLS1)

Linked pathways:
Glycolysis via Dihydroxyacetone phosphate

Proteins:
Phosphatidate cytidylyltransferase 2 (CDS2, O95674); Cardiolipin synthase (CRLS1, Q9UJA2); CDP-diacylglycerol--glycerol-3-phosphate 3-phosphatidyltransferase, mitochondrial (PGS1, Q32NB8); Glycerol-3-phosphate acyltransferase 1, mitochondrial (GPAM, Q9HCL2); Glycerol-3-phosphate dehydrogenase [NAD(+)], cytoplasmic (GPD1, P21695); Phosphatidylglycerophosphatase and protein-tyrosine phosphatase 1 (PTPMT1, Q8WUK0); 1-acyl-sn-glycerol-3-phosphate acyltransferase epsilon (AGPAT5, Q9NUQ2)

Metabolites:
(9Z,11Z)-Octadecadienoyl-CoA; CDP-DG(i-13:0/18:2(9Z,11Z)); CDP-DG(i-17:0/i-19:0); CL(i-13:0/18:2(9Z,11Z)/i-17:0/i-19:0); Coenzyme A; Cytidine monophosphate; Cytidine triphosphate; Dihydroxyacetone phosphate; Glycerol 3-phosphate; Hydrogen Ion; Isotridecanoyl-CoA; LPA(i-13:0/0:0); NAD; NADH; PA(i-13:0/18:2(9Z,11Z)); PG(i-13:0/18:2(9Z,11Z)); PGP(i-13:0/18:2(9Z,11Z)); Phosphate; Pyrophosphate; Water

References:
PMID 16678169, PMID 21173190, PMID 22409430, PMID 18238778, PMID 16460752, PMID 24549054, PMID 7772607, PMID 14702039, PMID 17974005